AGORA2 Pseudomonas fragi B25: Folate metabolism
Organism: Pseudomonas fragi B25
21 reactions and 19 genes.
Reactions are grouped by the subsystem they have in other AGORA2 strains.

1. 4-amino-4-deoxychorismate synthase (ADCS), EC 2.6.1.85
   chorismate + L-glutamine → 4-amino-4-deoxychorismate + L-glutamate  (cytoplasm)
   Genes: O5A_RS0117055 or O5A_RS0117055 or O5A_RS0103975
   MetaNetX MNXR30623

2. 4-aminobenzoate synthase (ADCL), EC 4.1.3.38
   4-amino-4-deoxychorismate → 4-Aminobenzoate + H+ + Pyruvate  (cytoplasm)
   Genes: O5A_RS0104295
   MetaNetX MNXR467

3. dihydropteroate synthase (DHPS), EC 2.5.1.15
   2-Amino-4-hydroxy-6-hydroxymethyl-7,8-dihydropteridine + 4-Aminobenzoate → Dihydropteroate + H2O  (cytoplasm)
   Genes: O5A_RS0122420
   MetaNetX MNXR1587

4. dihydrofolate synthase (DHFS), EC 6.3.2.12
   ATP + Dihydropteroate + L-glutamate → ADP + 7,8-Dihydrofolate + H+ + phosphate  (cytoplasm)
   Genes: O5A_RS0107225 and O5A_RS0107225
   MetaNetX MNXR32670

5. dihydrofolate reductase (DHFOR2), EC 1.5.1.3
   7,8-Dihydrofolate + NADP+ ⇌ Folate + NADPH  (cytoplasm)
   Genes: O5A_RS0114025 or O5A_RS0118145
   MetaNetX MNXR2269

6. Dihydrofolate Reductase (DHFR), EC 1.5.1.3
   7,8-Dihydrofolate + H+ + NADPH ⇌ NADP+ + 5,6,7,8-Tetrahydrofolate  (cytoplasm)
   Genes: O5A_RS0114025 or O5A_RS0118145
   Rhea 15012; KEGG R00939; MetaNetX MNXR97401

7. TetrahydrofolateL-glutamate gamma-ligase (ADP-forming) (FPGS_tm), EC 6.3.2.17
   ATP + L-glutamate + 5,6,7,8-Tetrahydrofolate → ADP + H+ + phosphate + Tetrahydrofolyl-[Glu](2)  (cytoplasm)
   Genes: O5A_RS0107225 and O5A_RS0107225
   MetaNetX MNXR82872

8. dihydropteroate synthase (FOLD3), EC 2.5.1.15
   2-Amino-4-hydroxy-6-hydroxymethyl-7,8-dihydropteridine diphosphate + 4-Aminobenzoate → Dihydropteroate + Diphosphate  (cytoplasm)
   Genes: O5A_RS0122420
   MetaNetX MNXR69004

9. Folylpolyglutamate Synthetase (10Fthf) (FPGS7), EC 6.3.2.17
   10-Formyltetrahydrofolate + ATP + 4 L-glutamate → 10-formyltetrahydrofolate-[Glu](5) + ADP + 3 H2O + H+ + phosphate  (cytoplasm)
   Genes: O5A_RS0107225 and O5A_RS0107225
   MetaNetX MNXR81305

10. alkaline phosphatase (Dihydroneopterin) (AKP1), EC 3.1.3.1
   7,8-dihydroneopterin 3-triphosphate(4-) + 3 H2O → Dihydroneopterin + 2 H+ + 3 phosphate  (cytoplasm)
   Genes: O5A_RS0119230
   MetaNetX MNXR603

11. dihydroneopterin aldolase (DHNPA), EC 4.1.2.25
   Dihydroneopterin → 2-Amino-4-hydroxy-6-hydroxymethyl-7,8-dihydropteridine + glycolaldehyde  (cytoplasm)
   Genes: O5A_RS0117195
   MetaNetX MNXR1567

12. 2-amino-4-hydroxy-6-hydroxymethyldihydropteridine diphosphokinase (HPPK), EC 2.7.6.3
   2-Amino-4-hydroxy-6-hydroxymethyl-7,8-dihydropteridine + ATP → 2-Amino-4-hydroxy-6-hydroxymethyl-7,8-dihydropteridine diphosphate + AMP + H+  (cytoplasm)
   Genes: O5A_RS0117190 or O5A_RS0122320
   MetaNetX MNXR55638

13. 5-Formethyltetrahydrofolate Cyclo-Ligase (FTHFCL), EC 6.3.3.2
   5-formyltetrahydrofolate(2-) + ATP → ADP + 5,10-Methenyltetrahydrofolate + phosphate  (cytoplasm)
   Genes: O5A_RS0120280
   Rhea 10491; KEGG R02301; MetaNetX MNXR99668

14. Methenyltetrahydrofolate Cyclohydrolase (MTHFC), EC 3.5.4.9
   H2O + 5,10-Methenyltetrahydrofolate ⇌ 10-Formyltetrahydrofolate + H+  (cytoplasm)
   Genes: O5A_RS0116525 and O5A_RS0116525
   Rhea 23703; KEGG R01655; MetaNetX MNXR101748

15. formyltetrahydrofolate deformylase (FTHFD), EC 3.5.1.10
   10-Formyltetrahydrofolate + H2O → Formate + H+ + 5,6,7,8-Tetrahydrofolate  (cytoplasm)
   Genes: O5A_RS0117820 or O5A_RS0115995
   MetaNetX MNXR2317

16. Methylenetetrahydrofolate Dehydrogenase (NADP) (MTHFD), EC 1.5.1.5
   5,10-Methylenetetrahydrofolate + NADP+ ⇌ 5,10-Methenyltetrahydrofolate + NADPH  (cytoplasm)
   Genes: O5A_RS0116525 and O5A_RS0116525
   Rhea 22815; KEGG R01220; MetaNetX MNXR101749

17. methylenetetrahydrofolate reductase NADPH2 (METFR), EC 1.5.1.20
   5-Methyltetrahydrofolate + NADP+ ⇌ 2 H+ + 5,10-Methylenetetrahydrofolate + NADPH  (cytoplasm)
   Genes: O5A_RS0117605
   MetaNetX MNXR3645

18. GTP 7, 8-8, 9-Dihydrolase (r0120), EC 3.5.4.16
   GTP + H2O → Formamidopyrimidine nucleoside triphosphate  (cytoplasm)
   Genes: O5A_RS0114020 or O5A_RS0112260 or O5A_RS0119650
   MetaNetX MNXR2834

19. Formamidopyrimidine Nucleoside Triphosphate 7, 8-8, 9-Dihydrolase (r0775), EC 3.5.4.16
   Formamidopyrimidine nucleoside triphosphate + H2O → 2,5-Diaminopyrimidine nucleoside triphosphate + Formate + H+  (cytoplasm)
   Genes: O5A_RS0114020 or O5A_RS0112260 or O5A_RS0119650
   MetaNetX MNXR85297

20. GTP 7, 8-8, 9-Dihydrolase (r0777), EC 3.5.4.16
   2,5-Diaminopyrimidine nucleoside triphosphate → 2,5-Diamino-6-(5-triphosphoryl-3,4-trihydroxy-2-oxopentyl)- amino-4-oxopyrimidine  (cytoplasm)
   Genes: O5A_RS0114020 or O5A_RS0112260 or O5A_RS0119650
   MetaNetX MNXR74388

21. 2-Amino-4-Hydroxy-6- (Erythro-1, 2, 3-Trihydroxypropyl) Dihydropteridine Triphosphate 7, 8-8, 9-Dihydrolase (r0708), EC 3.5.4.16
   7,8-dihydroneopterin 3-triphosphate(4-) + H2O → 2,5-Diamino-6-(5-triphosphoryl-3,4-trihydroxy-2-oxopentyl)- amino-4-oxopyrimidine  (cytoplasm)
   Genes: O5A_RS0112260 or O5A_RS0114020 or O5A_RS0119650
   MetaNetX MNXR74304